# Microbial metabolism in diverse environments - Methanothermococcus okinawensis (part 2 of 2)
KEGG pathway mok01120
Organism: Methanothermococcus okinawensis (Prokaryotes > Archaea > Methanobacteriota > Methanothermococcus)
The steps and any description are KEGG's general ones. This genome's genes are matched to them by orthology.

Reductive pentose phosphate cycle (Calvin cycle) (module M00165, partly present)
Step 3: 3-Phospho-D-glyceroyl phosphate <=> D-Glyceraldehyde 3-phosphate. D-Glyceraldehyde 3-phosphate + Orthophosphate + NAD+ <=> 3-Phospho-D-glyceroyl phosphate + NADH + H+ (R01061, EC 1.2.1.59). Catalysed by glyceraldehyde-3-phosphate dehydrogenase (NAD(P)+) (phosphorylating): Metok_0880. Alternatively: D-Glyceraldehyde 3-phosphate + Orthophosphate + NADP+ <=> 3-Phospho-D-glyceroyl phosphate + NADPH + H+ (R01063, EC 1.2.1.59). Catalysed by glyceraldehyde-3-phosphate dehydrogenase (NAD(P)+) (phosphorylating): Metok_0880.
Step 4: D-Glyceraldehyde 3-phosphate <=> Glycerone phosphate (R01015, EC 5.3.1.1). Catalysed by triosephosphate isomerase (TIM): Metok_1494.
Step 5: D-Glyceraldehyde 3-phosphate + Glycerone phosphate <=> D-Fructose 1,6-bisphosphate. D-Fructose 1,6-bisphosphate <=> Glycerone phosphate + D-Glyceraldehyde 3-phosphate (R01068, EC 4.1.2.13). Catalysed by fructose 1,6-bisphosphate aldolase/phosphatase: Metok_0220; fructose-bisphosphate aldolase / 6-deoxy-5-ketofructose 1-phosphate synthase: Metok_1121; fructose-bisphosphate aldolase / 2-amino-3,7-dideoxy-D-threo-hept-6-ulosonate synthase: Metok_1495.
Step 6: D-Fructose 1,6-bisphosphate <=> D-Fructose 6-phosphate. D-Fructose 1,6-bisphosphate + H2O <=> D-Fructose 6-phosphate + Orthophosphate (R00762, EC 3.1.3.11). Catalysed by fructose 1,6-bisphosphate aldolase/phosphatase: Metok_0220.
Step 7: D-Fructose 6-phosphate + D-Glyceraldehyde 3-phosphate <=> D-Erythrose 4-phosphate + D-Xylulose 5-phosphate. Reaction R01067 (Metok_1197, Metok_1199), as in step 1 of module M00007.
Step 8: D-Erythrose 4-phosphate + Glycerone phosphate <=> Sedoheptulose 1,7-bisphosphate. Reaction R01829. No gene is listed for this step.
Step 9: From the product of step 7: D-Erythrose 4-phosphate + D-Fructose 6-phosphate <=> Sedoheptulose 7-phosphate + D-Glyceraldehyde 3-phosphate. Reaction R08575 (Metok_0228), as in step 2 of module M00007.
Step 10: From the product of step 8: Sedoheptulose 1,7-bisphosphate <=> Sedoheptulose 7-phosphate. Reaction R01845. No gene is listed for this step.
Step 11: Sedoheptulose 7-phosphate + D-Glyceraldehyde 3-phosphate <=> D-Ribose 5-phosphate + D-Xylulose 5-phosphate. Reaction R01641 (Metok_1197, Metok_1199), as in step 3 of module M00007.
Step 12: D-Ribose 5-phosphate <=> D-Ribulose 5-phosphate. Reaction R01056 (Metok_0401), as in step 5 of module M00007.
Step 13: From the product of step 11: D-Xylulose 5-phosphate <=> D-Ribulose 5-phosphate. Reaction R01529 (Metok_1198), as in step 4 of module M00007.
Step 14: D-Ribulose 5-phosphate <=> D-Ribulose 1,5-bisphosphate. Reaction R01523. No gene is listed for this step.

Pentose phosphate pathway (Pentose phosphate cycle) (module M00004, partly present)
Step 1: beta-D-Glucose 6-phosphate <=> D-Glucono-1,5-lactone 6-phosphate. Reaction R02736 or R10907. No gene is listed for this step.
Step 2: D-Glucono-1,5-lactone 6-phosphate <=> 6-Phospho-D-gluconate. Reaction R02035. No gene is listed for this step.
Step 3: 6-Phospho-D-gluconate <=> D-Ribulose 5-phosphate. Reaction R01528 or R10221. No gene is listed for this step.
Step 4: D-Ribulose 5-phosphate <=> D-Xylulose 5-phosphate. Reaction R01529 (Metok_1198), as in step 4 of module M00007.
Step 5: From the product of step 3: D-Ribulose 5-phosphate <=> D-Ribose 5-phosphate. Reaction R01056 (Metok_0401), as in step 5 of module M00007.
Step 6: D-Ribose 5-phosphate + D-Xylulose 5-phosphate <=> Sedoheptulose 7-phosphate + D-Glyceraldehyde 3-phosphate. Reaction R01641 (Metok_1197, Metok_1199), as in step 3 of module M00007.
Step 7: Sedoheptulose 7-phosphate + D-Glyceraldehyde 3-phosphate <=> D-Erythrose 4-phosphate + D-Fructose 6-phosphate. Reaction R08575 (Metok_0228), as in step 2 of module M00007.
Step 8: D-Erythrose 4-phosphate + D-Xylulose 5-phosphate <=> D-Fructose 6-phosphate + D-Glyceraldehyde 3-phosphate. Reaction R01067 (Metok_1197, Metok_1199), as in step 1 of module M00007.
Step 9: D-Fructose 6-phosphate <=> alpha-D-Glucose 6-phosphate. alpha-D-Glucose 6-phosphate <=> D-Fructose 6-phosphate (R13199, EC 5.3.1.9). Catalysed by glucose-6-phosphate isomerase: Metok_1189.
Step 10: alpha-D-Glucose 6-phosphate <=> beta-D-Glucose 6-phosphate (R02739, EC 5.3.1.9). Catalysed by glucose-6-phosphate isomerase: Metok_1189.

Coenzyme F430 biosynthesis, sirohydrochlorin => coenzyme F430 (module M00836, partly present)
Step 1: Sirohydrochlorin <=> Nickel-sirohydrochlorin. Sirohydrochlorin + Nickel(2+) <=> Nickel-sirohydrochlorin + 2 H+ (R11626, EC 4.99.1.11). Catalysed by sirohydrochlorin cobalto/nickelchelatase: Metok_0650.
Step 2: Nickel-sirohydrochlorin <=> Nickel-sirohydrochlorin a,c-diamide. Reaction R11627. No gene is listed for this step.
Step 3: Nickel-sirohydrochlorin a,c-diamide <=> 15,17(3)-Seco-F430-17(3)-acid. ATP + Nickel-sirohydrochlorin a,c-diamide + 3 Reduced acceptor + H2O <=> ADP + Orthophosphate + 15,17(3)-Seco-F430-17(3)-acid + 3 Acceptor (R11628, EC 6.3.3.7). Catalysed by Ni-sirohydrochlorin a,c-diamide reductive cyclase subunit CfbD: Metok_0580.
Step 4: 15,17(3)-Seco-F430-17(3)-acid <=> Coenzyme F430. 15,17(3)-Seco-F430-17(3)-acid + ATP <=> Coenzyme F430 + ADP + Orthophosphate (R11629, EC 6.4.1.9). Catalysed by coenzyme F430 synthetase: Metok_0796.

Further reactions
- Acetoacetyl-CoA <=> Acetyl-CoA. 2 Acetyl-CoA <=> CoA + Acetoacetyl-CoA (R00238, EC 2.3.1.9). Catalysed by acetyl-CoA C-acetyltransferase: Metok_1479.
- Pyruvate <=> Phosphoenolpyruvate. ATP + Pyruvate + H2O <=> AMP + Phosphoenolpyruvate + Orthophosphate (R00199, EC 2.7.9.2). Catalysed by pyruvate, water dikinase: Metok_1096.
- 2-Phospho-D-glycerate <=> Phosphoenolpyruvate. 2-Phospho-D-glycerate <=> Phosphoenolpyruvate + H2O (R00658, EC 4.2.1.11). Catalysed by enolase 1/2/3: Metok_1158.
- Acetyl-CoA + Tetrahydrofolate <=> CO + 5-Methyltetrahydrofolate. Tetrahydrofolate + Acetyl-CoA <=> 5-Methyltetrahydrofolate + CoA + CO (R10243, EC 2.1.1.258, 2.3.1.169). Catalysed by acetyl-CoA decarbonylase/synthase, CODH/ACS complex subunit delta: Metok_0141; acetyl-CoA decarbonylase/synthase, CODH/ACS complex subunit gamma: Metok_0142.
- L-Aspartate <=> 4-Phospho-L-aspartate. ATP + L-Aspartate <=> ADP + 4-Phospho-L-aspartate (R00480, EC 2.7.2.4). Catalysed by aspartate kinase: Metok_1460.
- 4-Phospho-L-aspartate <=> L-Aspartate 4-semialdehyde. L-Aspartate 4-semialdehyde + Orthophosphate + NADP+ <=> 4-Phospho-L-aspartate + NADPH + H+ (R02291, EC 1.2.1.11). Catalysed by aspartate-semialdehyde dehydrogenase: Metok_0666.
- 3'-Phosphoadenylyl sulfate <=> Sulfite. Thioredoxin + 3'-Phosphoadenylyl sulfate <=> Thioredoxin disulfide + Sulfite + Adenosine 3',5'-bisphosphate (R02021, EC 1.8.4.8). Catalysed by phosphoadenosine phosphosulfate reductase: Metok_0750.
- Acetate <=> Acetyl-CoA. ATP + Acetate + CoA <=> ADP + Acetyl-CoA + Orthophosphate (R00229, EC 6.2.1.13). Catalysed by acetate---CoA ligase (ADP-forming): Metok_0263.
- Acetylene <=> Ethylene. Acetylene + Reduced ferredoxin + 2 H+ + ATP + H2O <=> Ethylene + Oxidized ferredoxin + ADP + Orthophosphate (R05496, EC 1.18.6.1). Catalysed by nitrogenase molybdenum-iron protein alpha chain: Metok_1114, Metok_1117; nitrogenase iron protein NifH: Metok_0807, Metok_1120; nitrogenase molybdenum-iron protein beta chain: Metok_1113, Metok_1116.
- Pyruvate <=> Phosphoenolpyruvate. ATP + Pyruvate <=> ADP + Phosphoenolpyruvate (R00200, EC 2.7.1.40). Catalysed by pyruvate kinase: Metok_1143.
- Phosphoenolpyruvate <=> Enolpyruvoyl-2-diphospho-5'-guanosine. Phosphoenolpyruvate + GTP <=> Enolpyruvoyl-2-diphospho-5'-guanosine + Diphosphate (R12646, EC 2.7.7.105). Catalysed by 2-phospho-L-lactate/phosphoenolpyruvate guanylyltransferase: Metok_0929.
- Enolpyruvoyl-2-diphospho-5'-guanosine + 7,8-Didemethyl-8-hydroxy-5-deazariboflavin <=> Dehydro coenzyme F420-0. Enolpyruvoyl-2-diphospho-5'-guanosine + 7,8-Didemethyl-8-hydroxy-5-deazariboflavin <=> GMP + Dehydro coenzyme F420-0 (R12648, EC 2.7.8.28). Catalysed by LPPG:FO 2-phospho-L-lactate transferase: Metok_0351.
- Pyruvate <=> Acetyl-CoA. Pyruvate + CoA + NAD+ <=> Acetyl-CoA + CO2 + NADH + H+ (R00209, EC 1.2.1.104). Catalysed by dihydrolipoyl dehydrogenase: Metok_0996.
- 2-Oxoglutarate <=> Succinyl-CoA. 2-Oxoglutarate + CoA + NAD+ <=> Succinyl-CoA + CO2 + NADH + H+ (R08549, EC 1.2.1.105). Catalysed by dihydrolipoyl dehydrogenase: Metok_0996.
- L-Glutamate <=> L-Glutamyl-tRNA(Glu). tRNA(Glu) + L-Glutamate + ATP <=> L-Glutamyl-tRNA(Glu) + Diphosphate + AMP (R05578, EC 6.1.1.17). Catalysed by glutamyl-tRNA synthetase: Metok_1085.
- L-Glutamyl-tRNA(Glu) <=> (S)-4-Amino-5-oxopentanoate. L-Glutamyl-tRNA(Glu) + NADPH + H+ <=> (S)-4-Amino-5-oxopentanoate + tRNA(Glu) + NADP+ (R04109, EC 1.2.1.70). Catalysed by glutamyl-tRNA reductase: Metok_0975.
- (S)-4-Amino-5-oxopentanoate <=> 5-Aminolevulinate. 5-Aminolevulinate <=> (S)-4-Amino-5-oxopentanoate (R02272, EC 5.4.3.8). Catalysed by glutamate-1-semialdehyde 2,1-aminomutase: Metok_0827.
- 5-Aminolevulinate <=> Porphobilinogen. 2 5-Aminolevulinate <=> Porphobilinogen + 2 H2O (R00036, EC 4.2.1.24). Catalysed by porphobilinogen synthase: Metok_0528.
- Porphobilinogen <=> Hydroxymethylbilane. 4 Porphobilinogen + H2O <=> Hydroxymethylbilane + 4 Ammonia (R00084, EC 2.5.1.61). Catalysed by hydroxymethylbilane synthase: Metok_0592.
- Hydroxymethylbilane <=> Uroporphyrinogen III. Hydroxymethylbilane <=> Uroporphyrinogen III + H2O (R03165, EC 4.2.1.75). Catalysed by uroporphyrinogen-III synthase: Metok_1433.
- Uroporphyrinogen III <=> Precorrin 2. 2 S-Adenosyl-L-methionine + Uroporphyrinogen III <=> 2 S-Adenosyl-L-homocysteine + Precorrin 2 (R03194, EC 2.1.1.107). Catalysed by uroporphyrin-III C-methyltransferase: Metok_1280.
- 3-Phospho-D-glycerate <=> 3-Phosphonooxypyruvate. 3-Phospho-D-glycerate + NAD+ <=> 3-Phosphonooxypyruvate + NADH + H+ (R01513, EC 1.1.1.95). Catalysed by D-3-phosphoglycerate dehydrogenase / 2-oxoglutarate reductase: Metok_1566.
- D-Glyceraldehyde 3-phosphate <=> 3-Phospho-D-glycerate. D-Glyceraldehyde 3-phosphate + H2O + 2 Oxidized ferredoxin <=> 3-Phospho-D-glycerate + 2 H+ + 2 Reduced ferredoxin (R07159, EC 1.2.7.6). Catalysed by glyceraldehyde-3-phosphate dehydrogenase (ferredoxin): Metok_1283.
- D-Fructose 6-phosphate <=> D-Fructose 1,6-bisphosphate. ADP + D-Fructose 6-phosphate <=> AMP + D-Fructose 1,6-bisphosphate (R05805, EC 2.7.1.146). Catalysed by ADP-dependent phosphofructokinase/glucokinase: Metok_1190.
- D-Ribose 5-phosphate <=> 5-Phospho-alpha-D-ribose 1-diphosphate. ATP + D-Ribose 5-phosphate <=> AMP + 5-Phospho-alpha-D-ribose 1-diphosphate (R01049, EC 2.7.6.1). Catalysed by ribose-phosphate pyrophosphokinase: Metok_0194.
- 2-Phospho-D-glycerate <=> 3-Phospho-D-glycerate (R01518, EC 5.4.2.12). Catalysed by 2,3-bisphosphoglycerate-independent phosphoglycerate mutase: Metok_0267, Metok_1595.
- alpha-D-Glucose 6-phosphate <=> beta-D-Fructose 6-phosphate (R02740, EC 5.3.1.9). Catalysed by glucose-6-phosphate isomerase: Metok_1189.
- 4-Hydroxybenzoate <=> Phenol. 4-Hydroxybenzoate <=> Phenol + CO2 (R01238, EC 4.1.1.61). Catalysed by flavin prenyltransferase: Metok_0962.
- Formate <=> CO2. Formate + Coenzyme F420 <=> CO2 + Reduced coenzyme F420 (R10797, EC 1.17.98.3). Catalysed by formate dehydrogenase (coenzyme F420) beta subunit: Metok_0189, Metok_1224; formate dehydrogenase (coenzyme F420) alpha subunit: Metok_0188, Metok_1223.
- Formylmethanofuran <=> Formate. Formylmethanofuran + H2O <=> Formate + Methanofuran (R08060, EC 1.2.7.12). Catalysed by formylmethanofuran dehydrogenase subunit A: Metok_0871; formylmethanofuran dehydrogenase subunit B: Metok_0187, Metok_0819, Metok_1177; formylmethanofuran dehydrogenase subunit C: Metok_0872, Metok_1176; formylmethanofuran dehydrogenase subunit D: Metok_0870; 4Fe-4S ferredoxin: Metok_0867; 4Fe-4S ferredoxin: Metok_0868; 4Fe-4S ferredoxin: Metok_0869; formylmethanofuran dehydrogenase subunit E: Metok_1175, Metok_1281.
- Links Coenzyme M + 5-Methyl-H4SPT and 2-(Methylthio)ethanesulfonate + Tetrahydrosarcinapterin. 5-Methyl-H4SPT + Coenzyme M + 2 Sodium cation(side 1) <=> Tetrahydrosarcinapterin + 2-(Methylthio)ethanesulfonate + 2 Sodium cation(side 2) (R12291, EC 7.2.1.4). Catalysed by tetrahydromethanopterin S-methyltransferase subunit A: Metok_0951; tetrahydromethanopterin S-methyltransferase subunit B: Metok_0952; tetrahydromethanopterin S-methyltransferase subunit C: Metok_0953; tetrahydromethanopterin S-methyltransferase subunit D: Metok_0954; tetrahydromethanopterin S-methyltransferase subunit E: Metok_0955; tetrahydromethanopterin S-methyltransferase subunit F: Metok_0950; tetrahydromethanopterin S-methyltransferase subunit G: Metok_0949; tetrahydromethanopterin S-methyltransferase subunit H: Metok_0948.
- Formaldehyde <=> 5,10-Methylenetetrahydromethanopterin. 5,6,7,8-Tetrahydromethanopterin + Formaldehyde <=> 5,10-Methylenetetrahydromethanopterin + H2O (R08058, EC 4.2.1.147). Catalysed by bifunctional enzyme Fae/Hps: Metok_1249.
- Coenzyme F420 <=> Reduced coenzyme F420. Coenzyme F420 + Hydrogen <=> Reduced coenzyme F420 (R03025, EC 1.12.98.1). Catalysed by coenzyme F420 hydrogenase subunit alpha: Metok_0180, Metok_0896; coenzyme F420 hydrogenase subunit beta: Metok_0177, Metok_0606, Metok_0899; coenzyme F420 hydrogenase subunit delta: Metok_0179, Metok_0445, Metok_0897; coenzyme F420 hydrogenase subunit gamma: Metok_0178, Metok_0898.
- Coenzyme F420 <=> Coenzyme F420-3. ATP + Coenzyme F420 + L-Glutamate <=> ADP + Coenzyme F420-3 + Orthophosphate (R09401, EC 6.3.2.32). Catalysed by gamma-F420-2:alpha-L-glutamate ligase: Metok_0654.
- L-Aspartate 4-semialdehyde <=> (2S,4S)-4-Hydroxy-2,3,4,5-tetrahydrodipicolinate. L-Aspartate 4-semialdehyde + Pyruvate <=> (2S,4S)-4-Hydroxy-2,3,4,5-tetrahydrodipicolinate + H2O (R10147, EC 4.3.3.7). Catalysed by 4-hydroxy-tetrahydrodipicolinate synthase: Metok_1265.
- Ammonia <=> L-Glutamine. ATP + L-Glutamate + Ammonia <=> ADP + Orthophosphate + L-Glutamine (R00253, EC 6.3.1.2). Catalysed by glutamine synthetase: Metok_1129.
- Nitrogen <=> Ammonia. 16 ATP + Nitrogen + 8 Reduced ferredoxin + 8 H+ + 16 H2O <=> 16 Orthophosphate + 16 ADP + 8 Oxidized ferredoxin + 2 Ammonia + Hydrogen (R05185, EC 1.18.6.1). Catalysed by nitrogenase molybdenum-iron protein alpha chain: Metok_1114, Metok_1117; nitrogenase iron protein NifH: Metok_0807, Metok_1120; nitrogenase molybdenum-iron protein beta chain: Metok_1113, Metok_1116.
- D-Glucose 1-phosphate <=> UDP-glucose. UTP + D-Glucose 1-phosphate <=> Diphosphate + UDP-glucose (R00289, EC 2.7.7.9). Catalysed by UTP--glucose-1-phosphate uridylyltransferase: Metok_0057.
- UDP-glucose <=> UDP-glucuronate. UDP-glucose + H2O + 2 NAD+ <=> UDP-glucuronate + 2 NADH + 2 H+ (R00286, EC 1.1.1.22). Catalysed by UDPglucose 6-dehydrogenase: Metok_0055.
- O-Phospho-L-serine <=> L-Serine. O-Phospho-L-serine + H2O <=> L-Serine + Orthophosphate (R00582, EC 3.1.3.3). Catalysed by phosphoserine phosphatase: Metok_1321.
- D-Fructose 1-phosphate <=> Glycerone phosphate. D-Fructose 1-phosphate <=> Glycerone phosphate + D-Glyceraldehyde (R02568, EC 4.1.2.13). Catalysed by fructose 1,6-bisphosphate aldolase/phosphatase: Metok_0220; fructose-bisphosphate aldolase / 6-deoxy-5-ketofructose 1-phosphate synthase: Metok_1121; fructose-bisphosphate aldolase / 2-amino-3,7-dideoxy-D-threo-hept-6-ulosonate synthase: Metok_1495.
- beta-D-Glucose <=> beta-D-Glucose 6-phosphate. beta-D-Glucose + ADP <=> beta-D-Glucose 6-phosphate + AMP (R09086, EC 2.7.1.147). Catalysed by ADP-dependent phosphofructokinase/glucokinase: Metok_1190.
- alpha-D-Glucose <=> alpha-D-Glucose 6-phosphate. alpha-D-Glucose + ADP <=> alpha-D-Glucose 6-phosphate + AMP (R09085, EC 2.7.1.147). Catalysed by ADP-dependent phosphofructokinase/glucokinase: Metok_1190.
- L-Homoserine <=> O-Phospho-L-homoserine. ATP + L-Homoserine <=> ADP + O-Phospho-L-homoserine (R01771, EC 2.7.1.39). Catalysed by homoserine kinase: Metok_0389.
- O-Phospho-L-homoserine <=> L-Threonine. O-Phospho-L-homoserine + H2O <=> L-Threonine + Orthophosphate (R01466, EC 4.2.3.1). Catalysed by threonine synthase: Metok_0122.
- L-Homoserine <=> L-Aspartate 4-semialdehyde. L-Homoserine + NAD+ <=> L-Aspartate 4-semialdehyde + NADH + H+ (R01773, EC 1.1.1.3). Catalysed by homoserine dehydrogenase: Metok_0826.
- L-Homoserine <=> L-Aspartate 4-semialdehyde. L-Homoserine + NADP+ <=> L-Aspartate 4-semialdehyde + NADPH + H+ (R01775, EC 1.1.1.3). Catalysed by homoserine dehydrogenase: Metok_0826.
- (S)-Lactaldehyde <=> (S)-Lactate. (S)-Lactaldehyde + NAD+ + H2O <=> (S)-Lactate + NADH + H+ (R01446, EC 1.2.1.22). Catalysed by lactaldehyde dehydrogenase: Metok_0926.
- N-Succinyl-LL-2,6-diaminoheptanedioate <=> LL-2,6-Diaminoheptanedioate. N-Succinyl-LL-2,6-diaminoheptanedioate + H2O <=> Succinate + LL-2,6-Diaminoheptanedioate (R02734, EC 3.5.1.18). Catalysed by succinyl-diaminopimelate desuccinylase: Metok_0433.
- LL-2,6-Diaminoheptanedioate <=> meso-2,6-Diaminoheptanedioate (R02735, EC 5.1.1.7). Catalysed by diaminopimelate epimerase: Metok_0134.
- meso-2,6-Diaminoheptanedioate <=> L-Lysine. meso-2,6-Diaminoheptanedioate <=> L-Lysine + CO2 (R00451, EC 4.1.1.20). Catalysed by diaminopimelate decarboxylase: Metok_0137.
- L-Fuculose 1-phosphate <=> (S)-Lactaldehyde + Glycerone phosphate. L-Fuculose 1-phosphate <=> Glycerone phosphate + (S)-Lactaldehyde (R02262, EC 4.1.2.17). Catalysed by L-fuculose-phosphate aldolase: Metok_0014.
- 2,3,4,5-Tetrahydrodipicolinate <=> (2S,4S)-4-Hydroxy-2,3,4,5-tetrahydrodipicolinate. 2,3,4,5-Tetrahydrodipicolinate + NAD+ + H2O <=> (2S,4S)-4-Hydroxy-2,3,4,5-tetrahydrodipicolinate + NADH + H+ (R04198, EC 1.17.1.8). Catalysed by 4-hydroxy-tetrahydrodipicolinate reductase: Metok_1423.
- 2,3,4,5-Tetrahydrodipicolinate <=> (2S,4S)-4-Hydroxy-2,3,4,5-tetrahydrodipicolinate. 2,3,4,5-Tetrahydrodipicolinate + NADP+ + H2O <=> (2S,4S)-4-Hydroxy-2,3,4,5-tetrahydrodipicolinate + NADPH + H+ (R04199, EC 1.17.1.8). Catalysed by 4-hydroxy-tetrahydrodipicolinate reductase: Metok_1423.
- N-Succinyl-LL-2,6-diaminoheptanedioate <=> N-Succinyl-2-L-amino-6-oxoheptanedioate. N-Succinyl-LL-2,6-diaminoheptanedioate + 2-Oxoglutarate <=> N-Succinyl-2-L-amino-6-oxoheptanedioate + L-Glutamate (R04475, EC 2.6.1.17). Catalysed by acetylornithine/N-succinyldiaminopimelate aminotransferase: Metok_0857.
- 2,4-Diamino-6-nitrotoluene <=> 2,4-Diamino-6-hydroxylaminotoluene (R08034, EC 1.2.7.1). Catalysed by pyruvate ferredoxin oxidoreductase alpha subunit: Metok_0941; pyruvate ferredoxin oxidoreductase beta subunit: Metok_0940; pyruvate ferredoxin oxidoreductase delta subunit: Metok_0942; pyruvate ferredoxin oxidoreductase gamma subunit: Metok_0943; anaerobic carbon-monoxide dehydrogenase iron sulfur subunit: Metok_0938, Metok_0939.

Other genes on the map
- Metok_0104: ABC transporter related protein [K00400]
- Metok_0237: methyl coenzyme M reductase system, component A2 [K00400]
- Metok_0958: methyl-coenzyme M reductase I operon protein C [K03421]
- Metok_0959: methyl-coenzyme M reductase operon protein D [K03422]

Modules complete in this genome
- Coenzyme M biosynthesis (M00358)
- Methanogenesis, acetate => methane (M00357)
- Pentose phosphate pathway, non-oxidative phase, fructose-6P => ribose-5P (M00007)
- F420 biosynthesis, archaea (M00378)
- Incomplete reductive citrate cycle, acetyl-CoA => oxoglutarate (M00620)
- Acetyl-CoA pathway, CO2 => acetyl-CoA (M00422)
- 2-Oxocarboxylic acid chain extension, 2-oxoglutarate => 2-oxoadipate => 2-oxopimelate => 2-oxosuberate (M00608)
- Methanogenesis, CO2 => methane (M00567)
- Pentose phosphate pathway, archaea, fructose-6P => ribose-5P (M00580)
- Nitrogen fixation, nitrogen => ammonia (M00175)

Related pathways
- Glycolysis / Gluconeogenesis; Citrate cycle (TCA cycle); Pentose phosphate pathway; Fructose and mannose metabolism; Ascorbate and aldarate metabolism; Purine metabolism; Glycine, serine and threonine metabolism; Lysine biosynthesis; Lysine degradation; Tyrosine metabolism; Phenylalanine metabolism; Inositol phosphate metabolism; Pyruvate metabolism; Glyoxylate and dicarboxylate metabolism; Nitrotoluene degradation; Methane metabolism; Carbon fixation by Calvin cycle; Other carbon fixation pathways; Vitamin B6 metabolism; Nicotinate and nicotinamide metabolism; Nitrogen metabolism; Sulfur metabolism
